Pathway: Glyoxylate and dicarboxylate metabolism - Staphylococcus aureus subsp. aureus VC40
KEGG pathway suv00630
Organism: Staphylococcus aureus subsp. aureus VC40 (Prokaryotes > Bacteria > Bacilli > Staphylococcus)
Projected from a reference pathway through KEGG orthologs, so not all of it need apply to this organism.
Class: Metabolism > Carbohydrate metabolism

[Reactions]
* Acetyl-CoA => Acetoacetyl-CoA. 2 Acetyl-CoA <=> CoA + Acetoacetyl-CoA (R00238, EC 2.3.1.9). Catalysed by acetyl-CoA C-acetyltransferase: SAVC_01520, SAVC_02465.
* 2-Phosphoglycolate => Glycolate. 2-Phosphoglycolate + H2O <=> Glycolate + Orthophosphate (R01334, EC 3.1.3.18). Catalysed by phosphoglycolate phosphatase: SAVC_02370, SAVC_02450.
* Hydrogen peroxide => Oxygen. 2 Hydrogen peroxide <=> Oxygen + 2 H2O (R00009, EC 1.11.1.6). Catalysed by catalase: SAVC_05910.
* Glycine => L-Serine. 5,10-Methylenetetrahydrofolate + Glycine + H2O <=> Tetrahydrofolate + L-Serine (R00945, EC 2.1.2.1). Catalysed by glycine hydroxymethyltransferase: glyA (SAVC_09440).
* Hydroxypyruvate => D-Glycerate. D-Glycerate + NAD+ <=> Hydroxypyruvate + NADH + H+ (R01388, EC 1.1.1.26). Catalysed by glyoxylate reductase: SAVC_03825.
* Glycine => Ammonia. Glycine + Tetrahydrofolate + NAD+ <=> 5,10-Methylenetetrahydrofolate + Ammonia + CO2 + NADH + H+ (R01221, EC 1.4.1.27). Catalysed by glycine cleavage system P protein (glycine dehydrogenase) subunit 1: SAVC_06925; glycine cleavage system P protein (glycine dehydrogenase) subunit 2: SAVC_06920; dihydrolipoyl dehydrogenase: SAVC_04640, SAVC_06840; glycine cleavage system T protein (aminomethyltransferase): gcvT (SAVC_06930); glycine cleavage system H protein: SAVC_03690.
* Acetyl-CoA + Oxaloacetate <=> Citrate. Citrate + CoA <=> Acetyl-CoA + H2O + Oxaloacetate (R00351, EC 2.3.3.5). Catalysed by 2-methylcitrate synthase: SAVC_07680.
* Citrate <=> cis-Aconitate. Citrate <=> cis-Aconitate + H2O (R01325, EC 4.2.1.3). Catalysed by aconitate hydratase A / 2-methylisocitrate dehydratase: SAVC_05995.
* cis-Aconitate <=> Isocitrate. Isocitrate <=> cis-Aconitate + H2O (R01900, EC 4.2.1.3). Catalysed by aconitate hydratase A / 2-methylisocitrate dehydratase: SAVC_05995.
* Formate <=> CO2. Formate + NAD+ <=> H+ + CO2 + NADH (R00519, EC 1.17.1.9). Catalysed by formate dehydrogenase: SAVC_00650; formate dehydrogenase major subunit: SAVC_10405.
* Glycolate <=> Glyoxylate. Glycolate + NAD+ <=> Glyoxylate + NADH + H+ (R00717, EC 1.1.1.26). Catalysed by glyoxylate reductase: SAVC_03825.
* L-Glutamate => L-Glutamine. ATP + L-Glutamate + Ammonia <=> ADP + Orthophosphate + L-Glutamine (R00253, EC 6.3.1.2). Catalysed by glutamine synthetase: SAVC_05740.
* D-Glycerate => 2-Phospho-D-glycerate. D-Glycerate + ATP <=> 2-Phospho-D-glycerate + ADP (R08572, EC 2.7.1.165). Catalysed by glycerate 2-kinase: SAVC_03345, SAVC_11035.
* Acetate => Acetyl-CoA. ATP + Acetate + CoA <=> AMP + Diphosphate + Acetyl-CoA (R00235, EC 6.2.1.1). Catalysed by acetyl-CoA synthetase: SAVC_07875, SAVC_11905.

[Modules complete in this genome]
* Glycine cleavage system (M00621)
